output_orthofinder_from_LF82 (PaulineGHG/aucomana): tetrapyrrole biosynthesis II (from glycine)
Organism: an organism or community that the file does not name
3 reactions and 3 genes.

reaction | equation | compartment | EC | gene rule | PMID
PORPHOBILSYNTH-RXN: Delta-aminolevulinic acid dehydratase | 2 5-aminolevulinate → 2 H2O + H+ + porphobilinogen | cytosol | - | ECIAI1_0368 | -
OHMETHYLBILANESYN-RXN: Porphobilinogen deaminase | 4 porphobilinogen + H2O → preuroporphyrinogen + 4 ammonium | cytosol | - | ECIAI1_3991 | -
UROGENIIISYN-RXN: Uroporphyrinogen-III synthase | preuroporphyrinogen → H2O + uroporphyrinogen-III | cytosol | - | ECIAI1_3990 | -